One subsystem of KBase model GCF_000006945.2, a genome-scale metabolic model of Salmonella enterica subsp. enterica serovar Typhimurium str. LT2: 29 reactions and 30 genes.
The model file names no subsystems; reactions are grouped by the subsystem or pathway that their identifiers have in BiGG, VMH, KEGG or MetaCyc, so a group may be only a fragment of its pathway.

reaction | equation | compartment | EC | gene rule | PMID
Spermidine acetyltransferase (N8) | Acetyl-CoA + Spermidine -> CoA + H+ + N8-Acetylspermidine | cytosol | 2.3.1.57 | speG [STM1502] | -
L-Arginine iminohydrolase | H2O + L-Arginine -> NH3 + Citrulline | cytosol | 3.5.3.6 | STM4467 | -
Proline dehydrogenase | FAD + L-Proline <-> FADH2 + 1-Pyrroline-5-carboxylate | cytosol | 1.5.99.8 | putA [STM1124] | -
L-Proline:NADP+ 5-oxidoreductase | NADP + L-Proline <-> NADPH + 2 H+ + 1-Pyrroline-5-carboxylate | cytosol | 1.5.1.2 | proC [STM0386] | -
L-Proline:NAD+ 5-oxidoreductase | NAD + L-Proline <-> NADH + 2 H+ + 1-Pyrroline-5-carboxylate | cytosol | 1.5.1.2 | proC [STM0386] | -
N2-Acetyl-L-ornithine:2-oxoglutarate aminotransferase | 2-Oxoglutarate + N-Acetylornithine <-> L-Glutamate + 2-Acetamido-5-oxopentanoate | cytosol | 2.6.1.11 | argD [STM3468] | -
N2-succinyl-L-ornithine:2-oxoglutarate 5-aminotransferase | 2-Oxoglutarate + N2-Succinyl-L-ornithine <-> L-Glutamate + N-Succinyl-L-glutamate 5-semialdehyde | cytosol | 2.6.1.13, 2.6.1.81 | astC [STM1303] | -
ATP:L-glutamate 5-phosphotransferase | ATP + L-Glutamate <-> ADP + L-Glutamyl 5-phosphate | cytosol | 2.7.2.11 | proB [STM0321] | -
L-glutamate-5-semialdehyde:NADP+ 5-oxidoreductase (phosphorylating) | NADPH + H+ + L-Glutamyl 5-phosphate -> NADP + Phosphate + L-Glutamate5-semialdehyde | cytosol | 1.2.1.41 | proA [STM0322] | -
L-glutamate 5-semialdehyde dehydratase (spontaneous) | L-Glutamate5-semialdehyde -> H2O + H+ + 1-Pyrroline-5-carboxylate | cytosol | - | - | -
L-Glutamate 5-semialdehyde:NAD+ oxidoreductase | H2O + NAD + L-Glutamate5-semialdehyde -> NADH + L-Glutamate + 2 H+ | cytosol | 1.2.1.88, 1.5.1.12 | putA [STM1124] | -
Acetyl-CoA:L-glutamate N-acetyltransferase | Acetyl-CoA + L-Glutamate -> CoA + H+ + N-Acetyl-L-glutamate | cytosol | 2.3.1.1 | argA [STM2992] | -
ATP:N-acetyl-L-glutamate 5-phosphotransferase | ATP + N-Acetyl-L-glutamate <-> ADP + n-acetylglutamyl-phosphate | cytosol | 2.7.2.8 | argB [STM4122] | -
N-acetyl-L-glutamate-5-semialdehyde:NADP+ 5-oxidoreductase (phosphrylating) | NADPH + H+ + n-acetylglutamyl-phosphate -> NADP + Phosphate + 2-Acetamido-5-oxopentanoate | cytosol | 1.2.1.38 | argC [STM4121] | -
putrescine:2-oxoglutarate aminotransferase | 2-Oxoglutarate + Putrescine <-> L-Glutamate + 4-Aminobutanal | cytosol | 2.6.1.29, 2.6.1.82 | oat [STM3218] | -
N-succinyl-L-glutamate amidohydrolase | H2O + N-Succinyl-L-glutamate <-> L-Glutamate + Succinate | cytosol | 3.5.1.96 | astE [STM1307] | -
4-Aminobutyraldehyde:NAD+ oxidoreductase | H2O + NADP + 4-Aminobutanal -> NADPH + 2 H+ + GABA | cytosol | 1.2.1.3 | STM3129 | -
4-aminobutanal:NAD+ 1-oxidoreductase | H2O + NAD + 4-Aminobutanal -> NADH + 2 H+ + GABA | cytosol | 1.2.1.-, 1.2.1.19, 1.2.1.3 | STM3129 or ydcW [STM1597] | -
N-succinyl-L-glutamate 5-semialdehyde:NAD+ oxidoreductase | H2O + NAD + N-Succinyl-L-glutamate 5-semialdehyde -> NADH + 2 H+ + N-Succinyl-L-glutamate | cytosol | 1.2.1.-, 1.2.1.71 | astD [STM1305] | -
4-Guanidinobutanamide amidohydrolase | H2O + 4-Guanidinobutanamide -> NH3 + 4-Guanidinobutanoate | cytosol | 3.5.1.4 | ybeM [STM0631] and yafV [STM0308] | -
L-arginine carboxy-lyase (agmatine-forming) | L-Arginine + H+ -> CO2 + Agmatine | cytosol | 4.1.1.19 | adi [STM4296] or speA [STM3086] | -
Agmatine amidinohydrolase | H2O + Agmatine -> Urea + Putrescine | cytosol | 3.5.3.11 | speB [STM3078] | -
succinyl-CoA:L-arginine N2-succinyltransferase | L-Arginine + Succinyl-CoA -> CoA + H+ + N2-Succinyl-L-arginine | cytosol | 2.3.1.109 | astA [STM1304] | -
N2-succinyl-L-arginine iminohydrolase (decarboxylating) | 2 H2O + 2 H+ + N2-Succinyl-L-arginine -> CO2 + 2 NH3 + N2-Succinyl-L-ornithine | cytosol | 2.6.1.69, 3.5.3.23 | astB [STM1306] | -
N2-Acetyl-L-ornithine amidohydrolase | H2O + N-Acetylornithine <-> Acetate + Ornithine | cytosol | 3.5.1.14, 3.5.1.16 | argE [STM4120] | -
L-ornithine carboxy-lyase (putrescine-forming) | Ornithine + H+ -> CO2 + Putrescine | cytosol | 4.1.1.17 | speF [STM0701] and speC [STM3114] | -
Carbamoyl-phosphate:L-ornithine carbamoyltransferase | Ornithine + Carbamoylphosphate -> Phosphate + H+ + Citrulline | cytosol | 2.1.3.3 | STM4465 and argI [STM4469] | -
trans-4-Hydroxy-L-proline:(acceptor) oxidoreductase | FAD + trans-4-Hydroxy-L-proline <-> FADH2 + 3-Hydroxy-L-1-pyrroline-5-carboxylate | cytosol | 1.5.-.- | putA [STM1124] | -
Urea-1-carboxylate amidohydrolase | H2O + 3 H+ + Allophanate -> 2 CO2 + 2 NH3 | cytosol | 3.5.1.54 | ybgK [STM0713] and ybgJ [STM0712] | -

Subsystem: Arginine and proline metabolism